One subsystem of Path2Models BMID000000142401, a genome-scale metabolic model of Staphylococcus pseudintermedius (strain ED99): 18 reactions and 17 genes.
The model assigns no subsystems; reactions are grouped by the KEGG pathway of their KEGG reaction, so a group may be only a fragment of its pathway. Arrows are two-way because the pipeline did not curate directions.

- D-fructofuranose 1,6-bisphosphate(4-) ⇌ D-glyceraldehyde 3-phosphate + glycerone phosphate in the intracellular. D-fructose-1,6-bisphosphate D-glyceraldehyde-3-phosphate-lyase (glycerone-phosphate-forming) (EC 4.1.2.13), encoded by SPSE_0210 or SPSE_0700. KEGG R01068, R01070.
- H(+) + NADH(2-) + 3-phosphonato-D-glyceroyl phosphate(4-) ⇌ D-glyceraldehyde 3-phosphate + NAD(+) + phosphate in the intracellular. D-glyceraldehyde-3-phosphate:NAD+ oxidoreductase (phosphorylating) (EC 1.2.1.12, 1.2.1.13, 1.2.1.59), encoded by SPSE_1113 or SPSE_1961. KEGG R01061.
- glycerone phosphate ⇌ D-glyceraldehyde 3-phosphate in the intracellular. D-glyceraldehyde-3-phosphate aldose-ketose-isomerase (EC 5.3.1.1), encoded by SPSE_1959. KEGG R01015.
- sedoheptulose 7-phosphate(2-) + D-glyceraldehyde 3-phosphate ⇌ D-xylulose 5-phosphate(2-) + D-ribose 5-phosphate in the intracellular. Sedoheptulose-7-phosphate:D-glyceraldehyde-3-phosphate glycolaldehyde transferase (EC 2.2.1.1), encoded by SPSE_1430. KEGG R01641.
- D-ribulose 5-phosphate(2-) ⇌ D-ribose 5-phosphate in the intracellular. D-ribose-5-phosphate aldose-ketose-isomerase (EC 5.3.1.20, 5.3.1.6), encoded by SPSE_0482. KEGG R01056.
- D-xylulose 5-phosphate(2-) ⇌ D-ribulose 5-phosphate(2-) in the intracellular. D-Ribulose-5-phosphate 3-epimerase (EC 5.1.3.1), encoded by SPSE_1580. KEGG R01529.
- D-xylulose 5-phosphate(2-) + D-erythrose 4-phosphate(2-) ⇌ D-glyceraldehyde 3-phosphate + beta-D-fructofuranose 6-phosphate(2-) in the intracellular. D-Fructose 6-phosphate:D-glyceraldehyde-3-phosphate glycolaldehyde transferase (EC 2.2.1.1), encoded by SPSE_1430. KEGG R01067, R01830.
- H(+) + 3-phosphonato-D-glyceroyl phosphate(4-) + NADPH ⇌ NADP(+) + D-glyceraldehyde 3-phosphate + phosphate in the intracellular. D-glyceraldehyde-3-phosphate:NADP+ oxidoreductase (phosphorylating) (EC 1.2.1.13, 1.2.1.59), encoded by SPSE_1113 or SPSE_1961. KEGG R01063.
- H(+) + oxaloacetate + NADPH ⇌ NADP(+) + (S)-malate in the intracellular. (S)-malate:NADP+ oxidoreductase (EC 1.1.1.299, 1.1.1.82), encoded by SPSE_2052. KEGG R00343.
- H(+) + NADH(2-) + oxaloacetate ⇌ NAD(+) + (S)-malate in the intracellular. (S)-malate:NAD+ oxidoreductase (EC 1.1.1.299, 1.1.1.37, 1.1.1.38), encoded by SPSE_2052. KEGG R00342.
- NAD(+) + (S)-malate ⇌ NADH(2-) + CO(2) + pyruvate in the intracellular. (S)-malate:NAD+ oxidoreductase (decarboxylating) (EC 1.1.1.38, 1.1.1.39, 1.1.1.40, 4.1.1.3), encoded by SPSE_1100. KEGG R00214.
- CO(2) + ADP + phosphoenolpyruvate ⇌ ATP + oxaloacetate in the intracellular. ATP:oxaloacetate carboxy-lyase (transphosphorylating;phosphoenolpyruvate-forming) (EC 4.1.1.49), encoded by SPSE_1006. KEGG R00341.
- H(+) + oxaloacetate + phosphate ⇌ CO(2) + H2O + phosphoenolpyruvate in the intracellular. phosphate:oxaloacetate carboxy-lyase (adding phosphate;phosphoenolpyruvate-forming) (EC 4.1.1.31), encoded by SPSE_1006. KEGG R00345.
- pyruvate + ATP + phosphate ⇌ H(+) + diphosphate(3-) + AMP + phosphoenolpyruvate in the intracellular. ATP:pyruvate,phosphate phosphotransferase (EC 2.7.9.1), encoded by SPSE_2368. KEGG R00206.
- pyruvate + L-glutamate ⇌ 2-oxoglutarate + L-alanine zwitterion in the intracellular. L-Alanine:2-oxoglutarate aminotransferase (EC 2.6.1.2), encoded by SPSE_0035 or SPSE_1092. KEGG R00258.
- H2O + D-fructofuranose 1,6-bisphosphate(4-) ⇌ beta-D-fructofuranose 6-phosphate(2-) + phosphate in the intracellular. D-Fructose-1,6-bisphosphate 1-phosphohydrolase (EC 3.1.3.11), encoded by SPSE_0353 or SPSE_1103. KEGG R00762, R04780.
- D-erythrose 4-phosphate(2-) + glycerone phosphate ⇌ sedoheptulose 1,7-bisphosphate(4-) in the intracellular. Sedoheptulose 1,7-bisphosphate D-glyceraldehyde-3-phosphate-lyase (EC 4.1.2.-, 4.1.2.13), encoded by SPSE_0210 or SPSE_0700. KEGG R01829.
- 3-phosphonato-D-glyceroyl phosphate(4-) + ADP ⇌ 3-phospho-D-glycerate + ATP in the intracellular. ATP:3-phospho-D-glycerate 1-phosphotransferase (EC 2.7.2.3), encoded by SPSE_1960. KEGG R01512.

Subsystem: Carbon fixation in photosynthetic organisms